# Thiamine metabolism - Bacillus subtilis subsp. subtilis BSP1
KEGG pathway bsl00730
Organism: Bacillus subtilis subsp. subtilis BSP1 (Prokaryotes > Bacteria > Bacilli > Bacillus)
Genes are placed on KEGG's reference pathway by orthology. The organism may not use every step.
Class: Metabolism > Metabolism of cofactors and vitamins

Thiamine salvage pathway, HMP/HET => TMP (module M00899, complete in this genome):
1. 5-(2-Hydroxyethyl)-4-methylthiazole => 4-Methyl-5-(2-phosphooxyethyl)thiazole. ATP + 5-(2-Hydroxyethyl)-4-methylthiazole <=> ADP + 4-Methyl-5-(2-phosphooxyethyl)thiazole (R04448, EC 2.7.1.50). Catalysed by hydroxyethylthiazole kinase: A7A1_2100.
2. New starting compound: 4-Amino-5-hydroxymethyl-2-methylpyrimidine => 4-Amino-2-methyl-5-(phosphooxymethyl)pyrimidine. ATP + 4-Amino-5-hydroxymethyl-2-methylpyrimidine <=> ADP + 4-Amino-2-methyl-5-(phosphooxymethyl)pyrimidine (R03471, EC 2.7.1.49). Catalysed by hydroxymethylpyrimidine/phosphomethylpyrimidine kinase: A7A1_0988.
3. 4-Amino-2-methyl-5-(phosphooxymethyl)pyrimidine => 4-Amino-5-hydroxymethyl-2-methylpyrimidine diphosphate. ATP + 4-Amino-2-methyl-5-(phosphooxymethyl)pyrimidine <=> ADP + 4-Amino-5-hydroxymethyl-2-methylpyrimidine diphosphate (R04509, EC 2.7.4.7). Catalysed by hydroxymethylpyrimidine/phosphomethylpyrimidine kinase: A7A1_0988.
4. 4-Amino-5-hydroxymethyl-2-methylpyrimidine diphosphate + 4-Methyl-5-(2-phosphooxyethyl)thiazole => Thiamin monophosphate. 4-Amino-5-hydroxymethyl-2-methylpyrimidine diphosphate + 4-Methyl-5-(2-phosphooxyethyl)thiazole <=> Diphosphate + Thiamin monophosphate (R03223, EC 2.5.1.3). Catalysed by thiamine-phosphate pyrophosphorylase: A7A1_2101.

Thiamine biosynthesis, prokaryotes, AIR (+ DXP/glycine) => TMP/TPP (module M00895, partly present):
1. Sulfur-carrier protein => Adenylyl-[sulfur-carrier protein]. Sulfur-carrier protein + ATP <=> Adenylyl-[sulfur-carrier protein] + Diphosphate (R07459, EC 2.7.7.73). Catalysed by sulfur carrier protein ThiS adenylyltransferase: A7A1_0987.
2. Adenylyl-[sulfur-carrier protein] => Thiocarboxy-[sulfur-carrier protein]. [Enzyme]-S-sulfanylcysteine + Adenylyl-[sulfur-carrier protein] + Reduced acceptor <=> AMP + Thiocarboxy-[sulfur-carrier protein] + [Enzyme]-cysteine + Acceptor (R07461, EC 2.8.1.4). Catalysed by tRNA uracil 4-sulfurtransferase: A7A1_0722.
3. New starting compound: Glycine => Iminoglycine. Glycine + Oxygen <=> Iminoglycine + Hydrogen peroxide (R07463, EC 1.4.3.19). Catalysed by glycine oxidase: A7A1_0984.
4. 1-Deoxy-D-xylulose 5-phosphate + Iminoglycine + Thiocarboxy-[sulfur-carrier protein] => 2-[(2R,5Z)-2-Carboxy-4-methylthiazol-5(2H)-ylidene]ethyl phosphate. 1-Deoxy-D-xylulose 5-phosphate + Iminoglycine + Thiocarboxy-[sulfur-carrier protein] <=> 2-[(2R,5Z)-2-Carboxy-4-methylthiazol-5(2H)-ylidene]ethyl phosphate + Sulfur-carrier protein + 2 H2O (R10247, EC 2.8.1.10). Catalysed by thiazole synthase: A7A1_0986.
5. 2-[(2R,5Z)-2-Carboxy-4-methylthiazol-5(2H)-ylidene]ethyl phosphate <=> 2-(2-Carboxy-4-methylthiazol-5-yl)ethyl phosphate (R09977, EC 5.3.99.10). Catalysed by thiazole tautomerase (transcriptional regulator TenI): A7A1_0983.
6. New starting compound: Aminoimidazole ribotide => 4-Amino-2-methyl-5-(phosphooxymethyl)pyrimidine. Reaction R03472. No gene is listed for this step.
7. 4-Amino-2-methyl-5-(phosphooxymethyl)pyrimidine => 4-Amino-5-hydroxymethyl-2-methylpyrimidine diphosphate. Reaction R04509 (A7A1_0988), as in step 3 of module M00899.
8. 4-Amino-5-hydroxymethyl-2-methylpyrimidine diphosphate + 2-(2-Carboxy-4-methylthiazol-5-yl)ethyl phosphate => Thiamin monophosphate. 4-Amino-5-hydroxymethyl-2-methylpyrimidine diphosphate + 2-(2-Carboxy-4-methylthiazol-5-yl)ethyl phosphate <=> Thiamin monophosphate + Diphosphate + CO2 (R10712, EC 2.5.1.3). Catalysed by thiamine-phosphate pyrophosphorylase: A7A1_2101.
9. Thiamin monophosphate => Thiamin diphosphate. ATP + Thiamin monophosphate <=> ADP + Thiamin diphosphate (R00617, EC 2.7.4.16). Catalysed by thiamine-monophosphate kinase: A7A1_1849.

Further reactions:
  Thiamin monophosphate => Thiamine. Thiamin monophosphate + H2O <=> Thiamine + Orthophosphate (R02135, EC 3.1.3.1, 3.1.3.100). Catalysed by alkaline phosphatase: A7A1_1378, A7A1_3786; ribosome biogenesis GTPase / thiamine phosphate phosphatase: A7A1_3507.
  Thiamine => Thiamin diphosphate. ATP + Thiamine <=> AMP + Thiamin diphosphate (R00619, EC 2.7.6.2). Catalysed by thiamine pyrophosphokinase: A7A1_3505.
  Thiamin diphosphate => Thiamin monophosphate. Thiamin diphosphate + H2O <=> Thiamin monophosphate + Orthophosphate (R00615, EC 3.6.1.-). Catalysed by ribosome biogenesis GTPase / thiamine phosphate phosphatase: A7A1_3507.
  Thiamin diphosphate => Thiamin triphosphate. Thiamin diphosphate + ADP <=> Thiamin triphosphate + AMP (R11319, EC 2.7.4.3). Catalysed by adenylate kinase: A7A1_0069.
  Thiamine => 4-Amino-5-hydroxymethyl-2-methylpyrimidine + 5-(2-Hydroxyethyl)-4-methylthiazole. Thiamine + H2O <=> 4-Amino-5-hydroxymethyl-2-methylpyrimidine + 5-(2-Hydroxyethyl)-4-methylthiazole + H+ (R02133, EC 3.5.99.2). Catalysed by thiaminase (transcriptional activator TenA): A7A1_0982.
  N-Formyl-4-amino-5-aminomethyl-2-methylpyrimidine => 4-Amino-5-aminomethyl-2-methylpyrimidine. N-Formyl-4-amino-5-aminomethyl-2-methylpyrimidine + H2O <=> 4-Amino-5-aminomethyl-2-methylpyrimidine + Formate (R11313, EC 3.5.1.-). Catalysed by formylaminopyrimidine deformylase: A7A1_0490.
  4-Amino-5-aminomethyl-2-methylpyrimidine => 4-Amino-5-hydroxymethyl-2-methylpyrimidine. 4-Amino-5-aminomethyl-2-methylpyrimidine + H2O <=> 4-Amino-5-hydroxymethyl-2-methylpyrimidine + Ammonia (R09993, EC 3.5.99.2). Catalysed by thiaminase (transcriptional activator TenA): A7A1_0982.
  D-Glyceraldehyde 3-phosphate + Pyruvate => 1-Deoxy-D-xylulose 5-phosphate. Pyruvate + D-Glyceraldehyde 3-phosphate <=> 1-Deoxy-D-xylulose 5-phosphate + CO2 (R05636, EC 2.2.1.7). Catalysed by 1-deoxy-D-xylulose-5-phosphate synthase: A7A1_3615.
  [Enzyme]-cysteine + L-Cysteine => [Enzyme]-S-sulfanylcysteine. [Enzyme]-cysteine + L-Cysteine <=> [Enzyme]-S-sulfanylcysteine + L-Alanine (R07460, EC 2.8.1.7). Catalysed by cysteine desulfurase: A7A1_0393, A7A1_0429, A7A1_0721.

Modules complete in this genome:
  Thiamine salvage pathway, HMP/HET => TMP (M00899)
